One subsystem of AGORA2 Vibrio parahaemolyticus RIMD 2210633, a genome-scale metabolic model of Vibrio parahaemolyticus RIMD 2210633, version 2.01: 117 reactions and 20 genes.

- H+ + NADH + trans-3-cis-5-dodecenoyl-[acyl-carrier protein] → cis-dodec-5-enoyl-[acyl-carrier protein] (n-C12:1) + NAD+ in the cytosol. enoyl-[acyl-carrier-protein] reductase (NADH) (n-C12:1) (EC 1.3.1.9), no gene assigned.
- cis-dodec-5-enoyl-[acyl-carrier protein] (n-C12:1) + H+ + Malonyl-[acyl-carrier protein] → 3-oxo-cis-myristol-7-eoyl-[acyl-carrier protein] + acyl carrier protein + CO2 in the cytosol. 3-oxoacyl-[acyl-carrier-protein] synthase (n-C14:1) (EC 2.3.1.41), no gene assigned.
- acyl carrier protein + CO2 + H2O + Myristoyl-ACP (n-C14:0ACP) + 2 NADP+ → Dodecanoyl-ACP (n-C12:0ACP) + 3 H+ + Malonyl-[acyl-carrier protein] + 2 NADPH in the cytosol. Fatty-acyl-ACP synthase (n-C14:0ACP), reversed, no gene assigned.
- Dodecanoyl-ACP (n-C12:0ACP) + H+ + Malonyl-[acyl-carrier protein] → 3-Oxotetradecanoyl-[acyl-carrier protein] + acyl carrier protein + CO2 in the cytosol. 3-oxoacyl-[acyl-carrier-protein] synthase (n-C14:0) (EC 2.3.1.41), encoded by (g.421.peg.1248 and (g.421.peg.3788 or g.421.peg.1849)) or g.421.peg.1037.
- 3-Oxotetradecanoyl-[acyl-carrier protein] + H+ + NADPH ⇌ (R)-3-Hydroxytetradecanoyl-[acyl-carrier protein] + NADP+ in the cytosol. 3-oxoacyl-[acyl-carrier-protein] reductase (n-C14:0) (EC 1.1.1.100), encoded by g.421.peg.1103 or g.421.peg.3198.
- (R)-3-Hydroxytetradecanoyl-[acyl-carrier protein] → H2O + trans-Tetradec-2-enoyl-[acyl-carrier protein] in the cytosol. 3-hydroxyacyl-[acyl-carrier-protein] dehydratase (n-C14:0) (EC 4.2.1.59), encoded by g.421.peg.648.
- H+ + Malonyl-[acyl-carrier protein] + Octanoyl-ACP (n-C8:0ACP) → 3-Oxodecanoyl-[acyl-carrier protein] + acyl carrier protein + CO2 in the cytosol. 3-oxoacyl-[acyl-carrier-protein] synthase (n-C10:0) (EC 2.3.1.41), encoded by (g.421.peg.1248 and (g.421.peg.1849 or g.421.peg.3788)) or g.421.peg.1037.
- 3-Oxodecanoyl-[acyl-carrier protein] + H+ + NADPH ⇌ (R)-3-Hydroxydecanoyl-[acyl-carrier protein] + NADP+ in the cytosol. 3-oxoacyl-[acyl-carrier-protein] reductase (n-C10:0) (EC 1.1.1.100), encoded by g.421.peg.1103 or g.421.peg.3198.
- (R)-3-Hydroxydecanoyl-[acyl-carrier protein] → H2O + trans-Dec-2-enoyl-[acyl-carrier protein] in the cytosol. 3-hydroxyacyl-[acyl-carrier-protein] dehydratase (n-C10:0) (EC 4.2.1.59), encoded by g.421.peg.648 or g.421.peg.648.
- 10-methyl-undecanoyl-ACP + H+ + Malonyl-[acyl-carrier protein] → 12-methyl-3-oxo-tridecanoyl-ACP + acyl carrier protein + CO2 in the cytosol. 10-methyl-undecanoyl-ACPmalonyl-[acyl-carrier-protein] C-acyltransferase (decarboxylating) (EC 2.3.1.41), encoded by (g.421.peg.1849 or g.421.peg.3788) and g.421.peg.1248.
- 12-methyl-3-oxo-tridecanoyl-ACP + H+ + NADPH ⇌ 12-methyl-3-hydroxy-tridecanoyl-ACP + NADP+ in the cytosol. 12-methyl-3-oxo-tridecanoyl-ACPNADP+ oxidoreductase (EC 1.1.1.100), encoded by g.421.peg.1103 or g.421.peg.3198.
- 10-methyl-dodecanoyl-ACP + H+ + Malonyl-[acyl-carrier protein] → 12-methyl-3-oxo-tetra-decanoyl-ACP + acyl carrier protein + CO2 in the cytosol. 10-methyl-dodecanoyl-ACPmalonyl-[acyl-carrier-protein] C-acyltransferase (decarboxylating) (EC 2.3.1.41), encoded by g.421.peg.1248 and (g.421.peg.1849 or g.421.peg.3788).
- 12-methyl-3-oxo-tetra-decanoyl-ACP + H+ + NADPH ⇌ 12-methyl-3-hydroxy-tetra-decanoyl-ACP + NADP+ in the cytosol. 12-methyl-3-oxo-tetra-decanoyl-ACPNADP+ oxidoreductase (EC 1.1.1.100), encoded by g.421.peg.1103 or g.421.peg.3198.
- 12-methyl-3-hydroxy-tetra-decanoyl-ACP → 12-methyl-trans-tetra-dec-2-enoyl-ACP + H2O in the cytosol. 12-methyl-3-hydroxy-tetra-decanoyl-ACP hydro-lyase (EC 4.2.1.59), no gene assigned.
- 12-methyl-trans-tetra-dec-2-enoyl-ACP + H+ + NADH → 12-methyl-tetra-decanoyl-ACP + NAD+ in the cytosol. 12-methyl-trans-tetra-dec-2-enoyl-ACPNAD+ oxidoreductase (A-specific) (EC 1.3.1.9), no gene assigned.
- 12-methyl-tetra-decanoyl-ACP + H+ + Malonyl-[acyl-carrier protein] → 14-methyl-3-oxo-hexa-decanoyl-ACP + acyl carrier protein + CO2 in the cytosol. 12-methyl-tetra-decanoyl-ACPmalonyl-[acyl-carrier-protein] C-acyltransferase (decarboxylating) (EC 2.3.1.41), encoded by g.421.peg.1248 and (g.421.peg.3788 or g.421.peg.1849).
- 14-methyl-3-oxo-hexa-decanoyl-ACP + H+ + NADPH ⇌ 14-methyl-3-hydroxy-hexa-decanoyl-ACP + NADP+ in the cytosol. 14-methyl-3-oxo-hexa-decanoyl-ACPNADP+ oxidoreductase (EC 1.1.1.100), encoded by g.421.peg.3198 or g.421.peg.1103.
- 14-methyl-3-hydroxy-hexa-decanoyl-ACP → 14-methyl-trans-hexa-dec-2-enoyl-ACP + H2O in the cytosol. 14-methyl-3-hydroxy-hexa-decanoyl-ACP hydro-lyase (EC 4.2.1.59), no gene assigned.
- 14-methyl-trans-hexa-dec-2-enoyl-ACP + H+ + NADH → 14-methyl-hexa-decanoyl-ACP + NAD+ in the cytosol. 14-methyl-trans-hexa-dec-2-enoyl-ACPNAD+ oxidoreductase (A-specific) (EC 1.3.1.9), no gene assigned.
- 11-methyl-dodecanoyl-ACP + H+ + Malonyl-[acyl-carrier protein] → 13-methyl-3-oxo-tetra-decanoyl-ACP + acyl carrier protein + CO2 in the cytosol. 11-methyl-dodecanoyl-ACPmalonyl-[acyl-carrier-protein] C-acyltransferase (decarboxylating) (EC 2.3.1.41), encoded by (g.421.peg.1849 or g.421.peg.3788) and g.421.peg.1248.
- 13-methyl-3-oxo-tetra-decanoyl-ACP + H+ + NADPH ⇌ 13-methyl-3-hydroxy-tetra-decanoyl-ACP + NADP+ in the cytosol. 13-methyl-3-oxo-tetra-decanoyl-ACPNADP+ oxidoreductase (EC 1.1.1.100), encoded by g.421.peg.3198 or g.421.peg.1103.
- 13-methyl-3-hydroxy-tetra-decanoyl-ACP → 13-methyl-trans-tetra-dec-2-enoyl-ACP + H2O in the cytosol. 13-methyl-3-hydroxy-tetra-decanoyl-ACP hydro-lyase (EC 4.2.1.59), no gene assigned.
- 13-methyl-trans-tetra-dec-2-enoyl-ACP + H+ + NADH → 13-methyl-tetra-decanoyl-ACP + NAD+ in the cytosol. 13-methyl-trans-tetra-dec-2-enoyl-ACPNAD+ oxidoreductase (A-specific) (EC 1.3.1.9), no gene assigned.
- 13-methyl-tetra-decanoyl-ACP + H+ + Malonyl-[acyl-carrier protein] → 15-methyl-3-oxo-hexa-decanoyl-ACP + acyl carrier protein + CO2 in the cytosol. 13-methyl-tetra-decanoyl-ACPmalonyl-[acyl-carrier-protein] C-acyltransferase (decarboxylating) (EC 2.3.1.41), encoded by (g.421.peg.3788 or g.421.peg.1849) and g.421.peg.1248.
- 15-methyl-3-oxo-hexa-decanoyl-ACP + H+ + NADPH ⇌ 15-methyl-3-hydroxy-hexa-decanoyl-ACP + NADP+ in the cytosol. 15-methyl-3-oxo-hexa-decanoyl-ACPNADP+ oxidoreductase (EC 1.1.1.100), encoded by g.421.peg.3198 or g.421.peg.1103.
- 15-methyl-3-hydroxy-hexa-decanoyl-ACP → 15-methyl-trans-hexa-dec-2-enoyl-ACP + H2O in the cytosol. 15-methyl-3-hydroxy-hexa-decanoyl-ACP hydro-lyase (EC 4.2.1.59), no gene assigned.
- 15-methyl-trans-hexa-dec-2-enoyl-ACP + H+ + NADH → 15-methyl-hexa-decanoyl-ACP + NAD+ in the cytosol. 15-methyl-trans-hexa-dec-2-enoyl-ACPNAD+ oxidoreductase (A-specific) (EC 1.3.1.9), no gene assigned.
- Decanoyl-ACP (n-C10:0ACP) + H+ + Malonyl-[acyl-carrier protein] → 3-Oxododecanoyl-[acyl-carrier protein] + acyl carrier protein + CO2 in the cytosol. 3-oxoacyl-[acyl-carrier-protein] synthase (n-C12:0) (EC 2.3.1.41), encoded by (g.421.peg.1248 and (g.421.peg.1849 or g.421.peg.3788)) or g.421.peg.1037.
- 3-Oxododecanoyl-[acyl-carrier protein] + H+ + NADPH ⇌ (R)-3-Hydroxydodecanoyl-[acyl-carrier protein] + NADP+ in the cytosol. 3-oxoacyl-[acyl-carrier-protein] reductase (n-C12:0) (EC 1.1.1.100), encoded by g.421.peg.3198 or g.421.peg.1103.
- (R)-3-Hydroxydodecanoyl-[acyl-carrier protein] → H2O + trans-Dodec-2-enoyl-[acyl-carrier protein] in the cytosol. 3-hydroxyacyl-[acyl-carrier-protein] dehydratase (n-C12:0) (EC 4.2.1.59), encoded by g.421.peg.648 or g.421.peg.648.
- cis-dec-3-enoyl-[acyl-carrier protein] (n-C10:1) + H+ + Malonyl-[acyl-carrier protein] → 3-oxo-cis-dodec-5-enoyl-[acyl-carrier protein] + acyl carrier protein + CO2 in the cytosol. 3-oxoacyl-[acyl-carrier-protein] synthase (n-C12:1) (EC 2.3.1.41), no gene assigned.
- 12-methyl-tridecanoyl-ACP + H+ + Malonyl-[acyl-carrier protein] → 14-methyl-3-oxo-pentadecanoyl-ACP + acyl carrier protein + CO2 in the cytosol. 12-methyl-tridecanoyl-ACPmalonyl-[acyl-carrier-protein] C-acyltransferase (decarboxylating) (EC 2.3.1.41), encoded by g.421.peg.1248 and (g.421.peg.1849 or g.421.peg.3788).
- 14-methyl-3-oxo-pentadecanoyl-ACP + H+ + NADPH ⇌ 14-methyl-3-hydroxy-pentadecanoyl-ACP + NADP+ in the cytosol. 14-methyl-3-oxo-pentadecanoyl-ACPNADP+ oxidoreductase (EC 1.1.1.100), encoded by g.421.peg.1103 or g.421.peg.3198.
- H+ + Malonyl-[acyl-carrier protein] + Myristoyl-ACP (n-C14:0ACP) → 3-Oxohexadecanoyl-[acyl-carrier protein] + acyl carrier protein + CO2 in the cytosol. 3-oxoacyl-[acyl-carrier-protein] synthase (n-C16:0) (EC 2.3.1.41), encoded by (g.421.peg.1248 and (g.421.peg.3788 or g.421.peg.1849)) or g.421.peg.1037.
- 3-Oxohexadecanoyl-[acyl-carrier protein] + H+ + NADPH ⇌ R-3-hydroxypalmitoyl-[acyl-carrier protein] + NADP+ in the cytosol. 3-oxoacyl-[acyl-carrier-protein] reductase (n-C16:0) (EC 1.1.1.100), encoded by g.421.peg.3198 or g.421.peg.1103.
- R-3-hydroxypalmitoyl-[acyl-carrier protein] → H2O + trans-Hexadec-2-enoyl-[acyl-carrier protein] in the cytosol. 3-hydroxyacyl-[acyl-carrier-protein] dehydratase (n-C16:0) (EC 4.2.1.59), encoded by g.421.peg.648.
- H+ + Malonyl-[acyl-carrier protein] + cis-tetradec-7-enoyl-[acyl-carrier protein] (n-C14:1) → 3-oxo-cis-palm-9-eoyl-[acyl-carrier protein] + acyl carrier protein + CO2 in the cytosol. 3-oxoacyl-[acyl-carrier-protein] synthase (n-C16:1) (EC 2.3.1.41), no gene assigned.
- H+ + Malonyl-[acyl-carrier protein] + Palmitoyl-ACP (n-C16:0ACP) → 3-Oxooctadecanoyl-[acyl-carrier protein] + acyl carrier protein + CO2 in the cytosol. 3-oxoacyl-[acyl-carrier-protein] synthase (n-C18:0) (EC 2.3.1.41), encoded by (g.421.peg.3788 or g.421.peg.1849) and g.421.peg.1248.
- 3-Oxooctadecanoyl-[acyl-carrier protein] + H+ + NADPH ⇌ (R)-3-Hydroxyoctadecanoyl-[acyl-carrier protein] + NADP+ in the cytosol. 3-oxoacyl-[acyl-carrier-protein] reductase (n-C18:0) (EC 1.1.1.100), encoded by g.421.peg.3198 or g.421.peg.1103.
- H+ + cis-hexadec-9-enoyl-[acyl-carrier protein] (n-C16:1) + Malonyl-[acyl-carrier protein] → 3-oxo-cis-vacc-11-enoyl-[acyl-carrier protein] + acyl carrier protein + CO2 in the cytosol. 3-oxoacyl-[acyl-carrier-protein] synthase (n-C18:1) (EC 2.3.1.41), no gene assigned.
- 2-methylpropionyl-ACP,isobutyryl-ACP + H+ + Malonyl-[acyl-carrier protein] → 4-methyl-3-oxo-pentanoyl-ACP + acyl carrier protein + CO2 in the cytosol. 2-methylpropionyl-ACPmalonyl-[acyl-carrier-protein] C-acyltransferase (decarboxylating) (EC 2.3.1.41), encoded by (g.421.peg.1849 or g.421.peg.3788) and g.421.peg.1248.
- 4-methyl-3-oxo-pentanoyl-ACP + H+ + NADPH ⇌ 4-methyl-3-hydroxy-pentanoyl-ACP + NADP+ in the cytosol. 4-methyl-3-oxo-pentanoyl-ACPNADP+ oxidoreductase (EC 1.1.1.100), encoded by g.421.peg.3198 or g.421.peg.1103.
- 3-methylbutanoyl-ACP,isovaleryl-ACP + H+ + Malonyl-[acyl-carrier protein] → 5-methyl-3-oxo-hexanoyl-ACP + acyl carrier protein + CO2 in the cytosol. 3-methylbutanoyl-ACPmalonyl-[acyl-carrier-protein] C-acyltransferase (decarboxylating) (EC 2.3.1.41), encoded by (g.421.peg.1849 or g.421.peg.3788) and g.421.peg.1248.
- 5-methyl-3-oxo-hexanoyl-ACP + H+ + NADPH ⇌ 5-methyl-3-hydroxy-hexanoyl-ACP + NADP+ in the cytosol. 5-methyl-3-oxo-hexanoyl-ACPNADP+ oxidoreductase (EC 1.1.1.100), encoded by g.421.peg.1103 or g.421.peg.3198.
- 5-methyl-3-hydroxy-hexanoyl-ACP → 5-methyl-trans-hex-2-enoyl-ACP + H2O in the cytosol. 5-methyl-3-hydroxy-hexanoyl-ACP hydro-lyase (EC 4.2.1.59), no gene assigned.
- 5-methyl-trans-hex-2-enoyl-ACP + H+ + NADPH → 5-methyl-hexanoyl-ACP + NADP+ in the cytosol. 5mthex2eACP[c][e]:nad[c]P+ oxidoreductase (A-specific) (EC 1.3.1.10), no gene assigned.
- 5-methyl-hexanoyl-ACP + H+ + Malonyl-[acyl-carrier protein] → 7-methyl-3-oxo-octanoyl-ACP + acyl carrier protein + CO2 in the cytosol. 5-methyl-hexanoyl-ACPmalonyl-[acyl-carrier-protein] C-acyltransferase (decarboxylating) (EC 2.3.1.41), encoded by (g.421.peg.1849 or g.421.peg.3788) and g.421.peg.1248.
- 7-methyl-3-oxo-octanoyl-ACP + H+ + NADPH ⇌ 7-methyl-3-hydroxy-octanoyl-ACP + NADP+ in the cytosol. 7-methyl-3-oxo-octanoyl-ACPNADP+ oxidoreductase (EC 1.1.1.100), encoded by g.421.peg.1103 or g.421.peg.3198.
- 7-methyl-3-hydroxy-octanoyl-ACP → 7-methyl-trans-oct-2-enoyl-ACP + H2O in the cytosol. 7-methyl-3-hydroxy-octanoyl-ACP hydro-lyase (EC 4.2.1.59), no gene assigned.
- 7-methyl-trans-oct-2-enoyl-ACP + H+ + NADH → 7-methyl-octanoyl-ACP + NAD+ in the cytosol. 7-methyl-trans-oct-2-enoyl-ACPNAD+ oxidoreductase (A-specific) (EC 1.3.1.9), no gene assigned.
- 7-methyl-octanoyl-ACP + H+ + Malonyl-[acyl-carrier protein] → 9-methyl-3-oxo-decanoyl-ACP + acyl carrier protein + CO2 in the cytosol. 7-methyl-octanoyl-ACPmalonyl-[acyl-carrier-protein] C-acyltransferase (decarboxylating) (EC 2.3.1.41), encoded by g.421.peg.1248 and (g.421.peg.3788 or g.421.peg.1849).
- 9-methyl-3-oxo-decanoyl-ACP + H+ + NADPH ⇌ 9-methyl-3-hydroxy-decanoyl-ACP + NADP+ in the cytosol. 9-methyl-3-oxo-decanoyl-ACPNADP+ oxidoreductase (EC 1.1.1.100), encoded by g.421.peg.1103 or g.421.peg.3198.
- 9-methyl-3-hydroxy-decanoyl-ACP → 9-methyl-trans-dec-2-enoyl-ACP + H2O in the cytosol. 9-methyl-3-hydroxy-decanoyl-ACP hydro-lyase (EC 4.2.1.59), no gene assigned.
- 9-methyl-trans-dec-2-enoyl-ACP + H+ + NADH → 9-methyl-decanoyl-ACP + NAD+ in the cytosol. 9-methyl-trans-dec-2-enoyl-ACPNAD+ oxidoreductase (A-specific) (EC 1.3.1.9), no gene assigned.
- 9-methyl-decanoyl-ACP + H+ + Malonyl-[acyl-carrier protein] → 11-methyl-3-oxo-dodecanoyl-ACP + acyl carrier protein + CO2 in the cytosol. 9-methyl-decanoyl-ACPmalonyl-[acyl-carrier-protein] C-acyltransferase (decarboxylating) (EC 2.3.1.41), encoded by (g.421.peg.1849 or g.421.peg.3788) and g.421.peg.1248.
- 11-methyl-3-oxo-dodecanoyl-ACP + H+ + NADPH ⇌ 11-methyl-3-hydroxy-dodecanoyl-ACP + NADP+ in the cytosol. 11-methyl-3-oxo-dodecanoyl-ACPNADP+ oxidoreductase (EC 1.1.1.100), encoded by g.421.peg.1103 or g.421.peg.3198.
- 11-methyl-3-hydroxy-dodecanoyl-ACP → 11-methyl-trans-dodec-2-enoyl-ACP + H2O in the cytosol. 11-methyl-3-hydroxy-dodecanoyl-ACP hydro-lyase (EC 4.2.1.59), no gene assigned.
- 11-methyl-trans-dodec-2-enoyl-ACP + H+ + NADH → 11-methyl-dodecanoyl-ACP + NAD+ in the cytosol. 11-methyl-trans-dodec-2-enoyl-ACPNAD+ oxidoreductase (A-specific) (EC 1.3.1.9), no gene assigned.
- 2-methylbutanoyl-ACP,2-methylbutyryl-ACP + H+ + Malonyl-[acyl-carrier protein] → 4-methyl-3-oxo-hexanoyl-ACP + acyl carrier protein + CO2 in the cytosol. 4-methyl-3-oxo-hexanoyl-ACPmalonyl-[acyl-carrier-protein] C-acyltransferase (decarboxylating) (EC 2.3.1.41), encoded by (g.421.peg.1849 or g.421.peg.3788) and g.421.peg.1248.
- 4-methyl-3-oxo-hexanoyl-ACP + H+ + NADPH ⇌ 4-methyl-3-hydroxy-hexanoyl-ACP + NADP+ in the cytosol. 4-methyl-3-oxo-hexanoyl-ACPNADP+ oxidoreductase (EC 1.1.1.100), encoded by g.421.peg.1103 or g.421.peg.3198.
- 4-methyl-3-hydroxy-hexanoyl-ACP → 4-methyl-trans-hex-2-enoyl-ACP + H2O in the cytosol. 4-methyl-3-hydroxy-hexanoyl-ACP hydro-lyase (EC 4.2.1.59), no gene assigned.
- 4-methyl-trans-hex-2-enoyl-ACP + H+ + NADPH → 4-methyl-hexanoyl-ACP + NADP+ in the cytosol. 4mthex2eACP[c][e]:nad[c]P+ oxidoreductase (A-specific) (EC 1.3.1.10), no gene assigned.
- 4-methyl-hexanoyl-ACP + H+ + Malonyl-[acyl-carrier protein] → 6-methyl-3-oxo-octanoyl-ACP + acyl carrier protein + CO2 in the cytosol. 4-methyl-hexanoyl-ACPmalonyl-[acyl-carrier-protein] C-acyltransferase (decarboxylating) (EC 2.3.1.41), encoded by (g.421.peg.1849 or g.421.peg.3788) and g.421.peg.1248.
- 6-methyl-3-oxo-octanoyl-ACP + H+ + NADPH ⇌ 6-methyl-3-hydroxy-octanoyl-ACP + NADP+ in the cytosol. 6-methyl-3-oxo-octanoyl-ACPNADP+ oxidoreductase (EC 1.1.1.100), encoded by g.421.peg.3198 or g.421.peg.1103.
- 6-methyl-3-hydroxy-octanoyl-ACP → 6-methyl-trans-oct-2-enoyl-ACP + H2O in the cytosol. 6-methyl-3-hydroxy-octanoyl-ACP hydro-lyase (EC 4.2.1.59), no gene assigned.
- 6-methyl-trans-oct-2-enoyl-ACP + H+ + NADH → 6-methyl-octanoyl-ACP + NAD+ in the cytosol. 6-methyl-trans-oct-2-enoyl-ACPNAD+ oxidoreductase (A-specific) (EC 1.3.1.9), no gene assigned.
- 6-methyl-octanoyl-ACP + H+ + Malonyl-[acyl-carrier protein] → 8-methyl-3-oxo-decanoyl-ACP + acyl carrier protein + CO2 in the cytosol. 6-methyl-octanoyl-ACPmalonyl-[acyl-carrier-protein] C-acyltransferase (decarboxylating) (EC 2.3.1.41), encoded by (g.421.peg.1849 or g.421.peg.3788) and g.421.peg.1248.
- 8-methyl-3-oxo-decanoyl-ACP + H+ + NADPH ⇌ 8-methyl-3-hydroxy-decanoyl-ACP + NADP+ in the cytosol. 8-methyl-3-oxo-decanoyl-ACPNADP+ oxidoreductase (EC 1.1.1.100), encoded by g.421.peg.3198 or g.421.peg.1103.
- 8-methyl-3-hydroxy-decanoyl-ACP → 8-methyl-trans-dec-2-enoyl-ACP + H2O in the cytosol. 8-methyl-3-hydroxy-decanoyl-ACP hydro-lyase (EC 4.2.1.59), no gene assigned.
- 8-methyl-trans-dec-2-enoyl-ACP + H+ + NADH → 8-methyl-decanoyl-ACP + NAD+ in the cytosol. 8-methyl-trans-dec-2-enoyl-ACPNAD+ oxidoreductase (A-specific) (EC 1.3.1.9), no gene assigned.
- 8-methyl-decanoyl-ACP + H+ + Malonyl-[acyl-carrier protein] → 10-methyl-3-oxo-dodecanoyl-ACP + acyl carrier protein + CO2 in the cytosol. 8-methyl-decanoyl-ACPmalonyl-[acyl-carrier-protein] C-acyltransferase (decarboxylating) (EC 2.3.1.41), encoded by (g.421.peg.3788 or g.421.peg.1849) and g.421.peg.1248.
- 10-methyl-3-oxo-dodecanoyl-ACP + H+ + NADPH ⇌ 10-methyl-3-hydroxy-dodecanoyl-ACP + NADP+ in the cytosol. 10-methyl-3-oxo-dodecanoyl-ACPNADP+ oxidoreductase (EC 1.1.1.100), encoded by g.421.peg.1103 or g.421.peg.3198.
- 10-methyl-3-hydroxy-dodecanoyl-ACP → 10-methyl-trans-dodec-2-enoyl-ACP + H2O in the cytosol. 10-methyl-3-hydroxy-dodecanoyl-ACP hydro-lyase (EC 4.2.1.59), no gene assigned.
- 10-methyl-trans-dodec-2-enoyl-ACP + H+ + NADH → 10-methyl-dodecanoyl-ACP + NAD+ in the cytosol. 10-methyl-trans-dodec-2-enoyl-ACPNAD+ oxidoreductase (A-specific) (EC 1.3.1.9), no gene assigned.
- 4-methyl-pentanoyl-ACP + H+ + Malonyl-[acyl-carrier protein] → 6-methyl-3-oxo-heptanoyl-ACP + acyl carrier protein + CO2 in the cytosol. 4-methyl-pentanoyl-ACPmalonyl-[acyl-carrier-protein] C-acyltransferase (decarboxylating) (EC 2.3.1.41), encoded by g.421.peg.1248 and (g.421.peg.1849 or g.421.peg.3788).
- 6-methyl-3-oxo-heptanoyl-ACP + H+ + NADPH ⇌ 6-methyl-3-hydroxy-heptanoyl-ACP + NADP+ in the cytosol. 6-methyl-3-oxo-heptanoyl-ACPNADP+ oxidoreductase (EC 1.1.1.100), encoded by g.421.peg.1103 or g.421.peg.3198.
- Butyryl-ACP (n-C4:0ACP) + H+ + Malonyl-[acyl-carrier protein] → 3-Oxohexanoyl-[acyl-carrier protein] + acyl carrier protein + CO2 in the cytosol. 3-oxoacyl-[acyl-carrier-protein] synthase (n-C6:0) (EC 2.3.1.41), encoded by ((g.421.peg.3788 or g.421.peg.1849) and g.421.peg.1248) or g.421.peg.1037.
- 3-Oxohexanoyl-[acyl-carrier protein] + H+ + NADPH ⇌ (R)-3-Hydroxyhexanoyl-[acyl-carrier protein] + NADP+ in the cytosol. 3-oxoacyl-[acyl-carrier-protein] reductase (n-C6:0) (EC 1.1.1.100), encoded by g.421.peg.1103 or g.421.peg.3198.
- (R)-3-Hydroxyhexanoyl-[acyl-carrier protein] → H2O + trans-Hex-2-enoyl-[acyl-carrier protein] in the cytosol. 3-hydroxyacyl-[acyl-carrier-protein] dehydratase (n-C6:0) (EC 4.2.1.59), encoded by g.421.peg.648.
- 6-methyl-heptanoyl-ACP + H+ + Malonyl-[acyl-carrier protein] → 8-methyl-3-oxo-nonanoyl-ACP + acyl carrier protein + CO2 in the cytosol. 6-methyl-heptanoyl-ACPmalonyl-[acyl-carrier-protein] C-acyltransferase (decarboxylating) (EC 2.3.1.41), encoded by g.421.peg.1248 and (g.421.peg.3788 or g.421.peg.1849).
- 8-methyl-3-oxo-nonanoyl-ACP + H+ + NADPH ⇌ 8-methyl-3-hydroxy-nonanoyl-ACP + NADP+ in the cytosol. 8-methyl-3-oxo-nonanoyl-ACPNADP+ oxidoreductase (EC 1.1.1.100), encoded by g.421.peg.3198 or g.421.peg.1103.
- H+ + Hexanoyl-ACP (n-C6:0ACP) + Malonyl-[acyl-carrier protein] → 3-Oxooctanoyl-[acyl-carrier protein] + acyl carrier protein + CO2 in the cytosol. 3-oxoacyl-[acyl-carrier-protein] synthase (n-C8:0) (EC 2.3.1.41), encoded by ((g.421.peg.3788 or g.421.peg.1849) and g.421.peg.1248) or g.421.peg.1037.
- 3-Oxooctanoyl-[acyl-carrier protein] + H+ + NADPH ⇌ (R)-3-Hydroxyoctanoyl-[acyl-carrier protein] + NADP+ in the cytosol. 3-oxoacyl-[acyl-carrier-protein] reductase (n-C8:0) (EC 1.1.1.100), encoded by g.421.peg.1103 or g.421.peg.3198.
- (R)-3-Hydroxyoctanoyl-[acyl-carrier protein] → H2O + trans-Oct-2-enoyl-[acyl-carrier protein] in the cytosol. 3-hydroxyacyl-[acyl-carrier-protein] dehydratase (n-C8:0) (EC 4.2.1.59), encoded by g.421.peg.648.
- 8-methyl-nonanoyl-ACP + H+ + Malonyl-[acyl-carrier protein] → 10-methyl-3-oxo-undecanoyl-ACP + acyl carrier protein + CO2 in the cytosol. 8-methyl-nonanoyl-ACPmalonyl-[acyl-carrier-protein] C-acyltransferase (decarboxylating) (EC 2.3.1.41), encoded by (g.421.peg.1849 or g.421.peg.3788) and g.421.peg.1248.
- 10-methyl-3-oxo-undecanoyl-ACP + H+ + NADPH ⇌ 10-methyl-3-hydroxy-undecanoyl-ACP + NADP+ in the cytosol. 10-methyl-3-oxo-undecanoyl-ACPNADP+ oxidoreductase (EC 1.1.1.100), encoded by g.421.peg.1103 or g.421.peg.3198.
- Acetyl-ACP + H+ + Malonyl-[acyl-carrier protein] → acyl carrier protein + Acetoacetyl-ACP + CO2 in the cytosol. beta-ketoacyl-ACP synthase (EC 2.3.1.41), encoded by (g.421.peg.1248 and (g.421.peg.1849 or g.421.peg.3788)) or g.421.peg.1037.
- Acetoacetyl-ACP + H+ + NADPH ⇌ (3R)-3-Hydroxyacyl-[acyl-carrier protein] + NADP+ in the cytosol. 3-oxoacyl-[acyl-carrier-protein] reductase (n-C4:0) (EC 1.1.1.100), encoded by g.421.peg.3198 or g.421.peg.1103.
- (3R)-3-Hydroxyacyl-[acyl-carrier protein] → But-2-enoyl-[acyl-carrier protein] + H2O in the cytosol. 3-hydroxyacyl-[acyl-carrier-protein] dehydratase (n-C4:0) (EC 4.2.1.59), encoded by g.421.peg.648.
- 2-Methylprop-2-enoyl-CoA + H2O → (S)-3-Hydroxyisobutyryl-CoA in the cytosol. 3-hydroxyacyl-CoA dehydratase (3-hydroxyisobutyryl-CoA) (EC 4.2.1.17), encoded by (g.421.peg.2769 or g.421.peg.3102 or g.421.peg.2642 or g.421.peg.3080) or (g.421.peg.1264 or g.421.peg.2572).
- 2-methylcrotonoyl-CoA(4-) + H2O ⇌ (2S,3S)-3-hydroxy-2-methylbutanoyl-CoA(4-) in the cytosol. 2-Methylprop-2-enoyl-CoA (2-Methylbut-2-enoyl-CoA) (EC 4.2.1.17), encoded by (g.421.peg.2572 or g.421.peg.1264) or (g.421.peg.2769 or g.421.peg.3102 or g.421.peg.2642 or g.421.peg.3080).
- (2S,3S)-3-hydroxy-2-methylbutanoyl-CoA(4-) + NAD+ ⇌ 2-methylacetoacetyl-CoA(4-) + H+ + NADH in the cytosol. 3-hydroxyacyl-CoA dehydrogenase (2-Methylacetoacetyl-CoA) (EC 1.1.1.35), encoded by ((g.421.peg.3080 or g.421.peg.2642 or g.421.peg.3102 or g.421.peg.2769) and (g.421.peg.1264 or g.421.peg.2572)) or (g.421.peg.2572 or g.421.peg.1264).
- ATP + CoA + tetradecanoate (n-C14:0) ⇌ AMP + Diphosphate + Tetradecanoyl-CoA (n-C14:0CoA) in the cytosol. fatty-acid--CoA ligase (tetradecanoate), encoded by g.421.peg.2408 or g.421.peg.3241 or g.421.peg.148 or g.421.peg.1124 or g.421.peg.713 or g.421.peg.767 or g.421.peg.4098.
- ATP + CoA + Hexadecanoate (n-C16:0) → AMP + Palmitoyl-CoA (n-C16:0CoA) + Diphosphate in the cytosol. C160 Fatty Acid Activation (EC 6.2.1.3), encoded by g.421.peg.713 or g.421.peg.767 or g.421.peg.148 or g.421.peg.3241 or g.421.peg.1124 or g.421.peg.4098 or g.421.peg.2408.
- ATP + CoA + Hexadecenoate (n-C16:1) ⇌ AMP + Hexadecenoyl-CoA (n-C16:1CoA) + Diphosphate in the cytosol. Fatty-Acid- Coenzyme A Ligase (Hexadecenoate), encoded by g.421.peg.767 or g.421.peg.713 or g.421.peg.148 or g.421.peg.1124 or g.421.peg.3241 or g.421.peg.4098 or g.421.peg.2408.
- ATP + CoA + octadecanoate (n-C18:0) → AMP + Diphosphate + Stearoyl-CoA (n-C18:0CoA) in the cytosol. C180 Fatty Acid Activation (EC 6.2.1.3), encoded by g.421.peg.4098 or g.421.peg.148 or g.421.peg.3241 or g.421.peg.1124 or g.421.peg.713 or g.421.peg.767 or g.421.peg.2408.
- ATP + CoA + octadecenoate (n-C18:1) → AMP + Octadecenoyl-CoA (n-C18:1CoA) + Diphosphate in the cytosol. C181 Fatty Acid Activation (EC 6.2.1.3), encoded by g.421.peg.4098 or g.421.peg.767 or g.421.peg.713 or g.421.peg.1124 or g.421.peg.148 or g.421.peg.3241 or g.421.peg.2408.
- ATP + CoA + Fatty acid (Anteiso-C15:0) ⇌ fa4coa,Anteiso-C15:0 CoA Anteisopentadecanoyl-CoA + AMP + Diphosphate in the cytosol. fatty-acid--CoA ligase (ANTEISO15) (EC 6.2.1.3), encoded by g.421.peg.2408 or g.421.peg.4098 or g.421.peg.148 or g.421.peg.1124 or g.421.peg.3241 or g.421.peg.767 or g.421.peg.713.
- ATP + CoA + Fatty acid (Anteiso-C17:0) ⇌ fa12coa,Anteiso-C17:0 CoA Anteisoheptadecanoyl-CoA + AMP + Diphosphate in the cytosol. fatty-acid--CoA ligase (ANTEISO17) (EC 6.2.1.3), encoded by g.421.peg.1124 or g.421.peg.148 or g.421.peg.3241 or g.421.peg.713 or g.421.peg.767 or g.421.peg.4098 or g.421.peg.2408.
- ATP + CoA + Fatty acid (Iso-C14:0) ⇌ AMP + fa1coa,Iso-C14:0 CoA Isotetradecanoyl-CoA + Diphosphate in the cytosol. fatty-acid--CoA ligase (ISO14) (EC 6.2.1.3), encoded by g.421.peg.713 or g.421.peg.767 or g.421.peg.148 or g.421.peg.3241 or g.421.peg.1124 or g.421.peg.4098 or g.421.peg.2408.
- ATP + CoA + Fatty acid (Iso-C15:0) ⇌ AMP + fa3coa,Iso-C15:0 CoA Isopentadecanoyl-CoA + Diphosphate in the cytosol. fatty-acid--CoA ligase (ISO15) (EC 6.2.1.3), encoded by g.421.peg.148 or g.421.peg.1124 or g.421.peg.3241 or g.421.peg.767 or g.421.peg.713 or g.421.peg.4098 or g.421.peg.2408.
- ATP + CoA + Fatty acid (iso-C16:0) ⇌ AMP + fa6coa,Iso-C16:0 CoA Isohexadecanoyl-CoA + Diphosphate in the cytosol. fatty-acid--CoA ligase (ISO16) (EC 6.2.1.3), encoded by g.421.peg.2408 or g.421.peg.148 or g.421.peg.1124 or g.421.peg.3241 or g.421.peg.713 or g.421.peg.767 or g.421.peg.4098.
- ATP + CoA + Fatty acid (Iso-C17:0) ⇌ AMP + fa11coa, Iso-C17:0 CoA Isoheptadecanoyl-CoA + Diphosphate in the cytosol. fatty-acid--CoA ligase (ISO17) (EC 6.2.1.3), encoded by g.421.peg.4098 or g.421.peg.148 or g.421.peg.3241 or g.421.peg.1124 or g.421.peg.713 or g.421.peg.767 or g.421.peg.2408.
- Acetoacetyl-CoA + H+ + NADH ⇌ (S)-3-hydroxybutanoyl-CoA(4-) + NAD+ in the cytosol. 3-hydroxyacyl-CoA dehydrogenase (acetoacetyl-CoA) (EC 1.1.1.35), encoded by ((g.421.peg.1264 or g.421.peg.2572) and (g.421.peg.3080 or g.421.peg.2769 or g.421.peg.3102 or g.421.peg.2642)) or (g.421.peg.2572 or g.421.peg.1264).
- (S)-3-hydroxybutanoyl-CoA(4-) ⇌ crotonoyl-CoA(4-) + H2O in the cytosol. 3-hydroxyacyl-CoA dehydratase (3-hydroxybutanoyl-CoA) (EC 4.2.1.17), encoded by g.421.peg.2572 or g.421.peg.1264.
- 3-Oxohexanoyl-CoA + H+ + NADH ⇌ (S)-3-Hydroxyhexanoyl-CoA + NAD+ in the cytosol. 3-hydroxyacyl-CoA dehydrogenase (3-oxohexanoyl-CoA) (EC 1.1.1.35), encoded by ((g.421.peg.2572 or g.421.peg.1264) and (g.421.peg.3080 or g.421.peg.2642 or g.421.peg.3102 or g.421.peg.2769)) or (g.421.peg.1264 or g.421.peg.2572).
- 3-Oxooctanoyl-CoA + H+ + NADH ⇌ (S)-3-Hydroxyoctanoyl-CoA + NAD+ in the cytosol. 3-hydroxyacyl-CoA dehydrogenase (3-oxooctanoyl-CoA) (EC 1.1.1.35), encoded by ((g.421.peg.1264 or g.421.peg.2572) and (g.421.peg.2769 or g.421.peg.3102 or g.421.peg.2642 or g.421.peg.3080)) or (g.421.peg.1264 or g.421.peg.2572).
- (S)-3-Hydroxyoctanoyl-CoA ⇌ H2O + trans-Oct-2-enoyl-CoA in the cytosol. 3-hydroxyacyl-CoA dehydratase (3-hydroxyoctanoyl-CoA) (EC 4.2.1.17), encoded by g.421.peg.1264 or g.421.peg.2572.
- 3-Oxodecanoyl-CoA + H+ + NADH ⇌ (S)-3-Hydroxydecanoyl-CoA + NAD+ in the cytosol. 3-hydroxyacyl-CoA dehydrogenase (3-oxodecanoyl-CoA) (EC 1.1.1.35), encoded by ((g.421.peg.1264 or g.421.peg.2572) and (g.421.peg.2769 or g.421.peg.3102 or g.421.peg.2642 or g.421.peg.3080)) or (g.421.peg.1264 or g.421.peg.2572).
- (S)-3-Hydroxydecanoyl-CoA ⇌ trans-Dec-2-enoyl-CoA + H2O in the cytosol. 3-hydroxyacyl-CoA dehydratase (3-hydroxydecanoyl-CoA) (EC 4.2.1.17), encoded by g.421.peg.2572 or g.421.peg.1264.
- 3-Oxododecanoyl-CoA + H+ + NADH ⇌ (S)-3-Hydroxydodecanoyl-CoA + NAD+ in the cytosol. 3-hydroxyacyl-CoA dehydrogenase (3-oxododecanoyl-CoA) (EC 1.1.1.35), encoded by ((g.421.peg.2769 or g.421.peg.3102 or g.421.peg.2642 or g.421.peg.3080) and (g.421.peg.1264 or g.421.peg.2572)) or (g.421.peg.1264 or g.421.peg.2572).
- (S)-3-Hydroxydodecanoyl-CoA ⇌ trans-Dodec-2-enoyl-CoA + H2O in the cytosol. 3-hydroxyacyl-CoA dehydratase (3-hydroxydodecanoyl-CoA) (EC 4.2.1.17), encoded by g.421.peg.1264 or g.421.peg.2572.
- 3-Oxotetradecanoyl-CoA + H+ + NADH ⇌ (S)-3-Hydroxytetradecanoyl-CoA + NAD+ in the cytosol. 3-hydroxyacyl-CoA dehydrogenase (3-oxotetradecanoyl-CoA) (EC 1.1.1.35), encoded by ((g.421.peg.1264 or g.421.peg.2572) and (g.421.peg.3080 or g.421.peg.2769 or g.421.peg.2642 or g.421.peg.3102)) or (g.421.peg.2572 or g.421.peg.1264).
- (S)-3-Hydroxytetradecanoyl-CoA ⇌ H2O + trans-Tetradec-2-enoyl-CoA in the cytosol. 3-hydroxyacyl-CoA dehydratase (3-hydroxytetradecanoyl-CoA) (EC 4.2.1.17), encoded by g.421.peg.1264 or g.421.peg.2572.
- 3-oxopalmitoyl-CoA(4-) + H+ + NADH ⇌ (S)-3-Hydroxyhexadecanoyl-CoA + NAD+ in the cytosol. 3-hydroxyacyl-CoA dehydrogenase (3-oxohexadecanoyl-CoA) (EC 1.1.1.35), encoded by ((g.421.peg.2572 or g.421.peg.1264) and (g.421.peg.3080 or g.421.peg.3102 or g.421.peg.2642 or g.421.peg.2769)) or (g.421.peg.1264 or g.421.peg.2572).
- (S)-3-Hydroxyhexadecanoyl-CoA ⇌ H2O + trans-Hexadec-2-enoyl-CoA in the cytosol. 3-hydroxyacyl-CoA dehydratase (3-hydroxyhexadecanoyl-CoA) (EC 4.2.1.17), encoded by g.421.peg.1264 or g.421.peg.2572.
- (3S)-3-Hydroxyadipyl-CoA + NAD+ → H+ + NADH + 3-Oxoadipyl-CoA in the cytosol. 3-hydroxyadipyl-CoA dehydrogenase (NADH) (EC 1.1.1.35), encoded by ((g.421.peg.3102 or g.421.peg.2642 or g.421.peg.2769 or g.421.peg.3080) and (g.421.peg.1264 or g.421.peg.2572)) or (g.421.peg.2572 or g.421.peg.1264).

Subsystem: Fatty acid synthesis